One subsystem of Skeletal Muscle ['T3(81416)'] (ACabbia/tissueModels-distance), a genome-scale metabolic model of an organism or community that the file does not name: 438 reactions and 64 genes (part 2 of 3).
The model file names no subsystems; reactions are grouped by the subsystem or pathway that their identifiers have in BiGG, VMH, KEGG or MetaCyc, so a group may be only a fragment of its pathway.

167. fatty acid beta oxidation(C18:3-->C16:3)gm
   coenzyme A(4-) + FAD + H2O + gamma-linolenoyl-CoA(4-) + NAD(1-) => 4,7,10-hexadecatrienoylcoa + acetyl-CoA(4-) + FADH2(2-) + H+ + NADH(2-)  (mitochondrion)
   Genes: HGNC:4801 and HGNC:4803 and HGNC:92

168. fatty acid beta oxidation(C16:3-->C16:4)gm
   4,7,10-hexadecatrienoylcoa + FAD => FADH2(2-) + 2,4,7,10-hexadecatetraenoylcoa  (mitochondrion)
   Genes: HGNC:92

169. fatty acid beta oxidation(C16:4-->C16:3)gm
   H+ + 2,4,7,10-hexadecatetraenoylcoa + NADPH(4-) => 3,7,10-hexadecatrienoylcoa + NADP(3-)  (mitochondrion)
   Genes: HGNC:2753

170. isomerization(C16:3)gm
   3,7,10-hexadecatrienoylcoa => 2,7,10-hexadecatrienoylcoa  (mitochondrion)
   Genes: HGNC:2703

171. fatty acid beta oxidation(C16:3-->C14:2)gm
   2,7,10-hexadecatrienoylcoa + coenzyme A(4-) + H2O + NAD(1-) => acetyl-CoA(4-) + H+ + NADH(2-) + (3E,5Z)-tetradecadienoyl-CoA(4-)  (mitochondrion)
   Genes: HGNC:4801 and HGNC:4803

172. fatty acid beta oxidation(C14:2-->C14:2OH)m
   FAD + H2O + (3E,5Z)-tetradecadienoyl-CoA(4-) => 3-hydroxy trans5,8tetradecadienoyl coa + FADH2(2-)  (mitochondrion)
   Genes: HGNC:4801 and HGNC:92

173. transport of 3-hydroxytetradeca dienoyl coa from mitochondria into cytosol
   3-hydroxy trans5,8tetradecadienoyl coa [mitochondrion] <=> 3-hydroxy trans5,8tetradecadienoyl coa [cytoplasm]
   Genes: HGNC:2690

174. fatty acid beta oxidation trans(C14:2-->C12:2)m
   coenzyme A(4-) + FAD + H2O + NAD(1-) + (3E,5Z)-tetradecadienoyl-CoA(4-) => acetyl-CoA(4-) + FADH2(2-) + H+ + NADH(2-) + (3Z,6Z)-dodecadienoyl-CoA(4-)  (mitochondrion)
   Genes: HGNC:4801 and HGNC:4803 and HGNC:92

175. isomerization(C12:2)m
   4 H+ + (3Z,6Z)-dodecadienoyl-CoA(4-) => 2,6-dodecadienoylcoa  (mitochondrion)
   Genes: HGNC:2703

176. fatty acid beta oxidation(C12:2-->C10:1)m
   2,6-dodecadienoylcoa + coenzyme A(4-) + H2O + NAD(1-) => acetyl-CoA(4-) + cis-dec-4-enoyl-CoA + H+ + NADH(2-)  (mitochondrion)
   Genes: HGNC:3151 and HGNC:4799 and HGNC:83

177. isomerization trans(C12:2)m
   4 H+ + (3Z,6Z)-dodecadienoyl-CoA(4-) => (2-trans,6-cis)-dodeca-2,6-dienoyl-CoA  (mitochondrion)
   Genes: HGNC:2703

178. Beta oxidation of long chain fatty acid
   coenzyme A(4-) + FAD + H2O + gamma-linolenoyl-CoA(4-) + NAD(1-) => acetyl-CoA(4-) + C16:3 fatty acyl-coa, derived from C18:3 + FADH2(2-) + H+ + NADH(2-)  (mitochondrion)
   Genes: (HGNC:21497 and HGNC:4801 and HGNC:4803) or (HGNC:4801 and HGNC:4803 and HGNC:88) or (HGNC:4801 and HGNC:4803 and HGNC:89) or (HGNC:4801 and HGNC:4803 and HGNC:92)

179. Beta oxidation of long chain fatty acid
   C16:3 fatty acyl-coa, derived from C18:3 + coenzyme A(4-) + FAD + H2O + NAD(1-) + NADPH(4-) => acetyl-CoA(4-) + C14:2 fatty acyl-coa, derived from C18:3 + FADH2(2-) + NADH(2-) + NADP(3-)  (mitochondrion)
   Genes: (HGNC:14601 and HGNC:21497 and HGNC:2753 and HGNC:4801 and HGNC:4803) or (HGNC:14601 and HGNC:2753 and HGNC:4801 and HGNC:4803 and HGNC:88) or (HGNC:14601 and HGNC:2753 and HGNC:4801 and HGNC:4803 and HGNC:89) or (HGNC:14601 and HGNC:2753 and HGNC:4801 and HGNC:4803 and HGNC:92) or (HGNC:21497 and HGNC:2703 and HGNC:2753 and HGNC:4801 and HGNC:4803) or (HGNC:2703 and HGNC:2753 and HGNC:4801 and HGNC:4803 and HGNC:88) or (HGNC:2703 and HGNC:2753 and HGNC:4801 and HGNC:4803 and HGNC:89) or (HGNC:2703 and HGNC:2753 and HGNC:4801 and HGNC:4803 and HGNC:92)

180. Beta oxidation of long chain fatty acid
   C14:2 fatty acyl-coa, derived from C18:3 + coenzyme A(4-) + FAD + H2O + NAD(1-) => acetyl-CoA(4-) + C12:2 fatty acyl-coa, derived from C18:3 + FADH2(2-) + H+ + NADH(2-)  (mitochondrion)
   Genes: (HGNC:21497 and HGNC:4801 and HGNC:4803) or (HGNC:4801 and HGNC:4803 and HGNC:88) or (HGNC:4801 and HGNC:4803 and HGNC:89) or (HGNC:4801 and HGNC:4803 and HGNC:92)

181. Beta oxidation of long chain fatty acid
   C12:2 fatty acyl-coa, derived from C18:3 + coenzyme A(4-) + H2O + NAD(1-) => acetyl-CoA(4-) + cis-dec-4-enoyl-CoA + H+ + NADH(2-)  (mitochondrion)
   Genes: (HGNC:14601 and HGNC:4801 and HGNC:4803) or (HGNC:2703 and HGNC:4801 and HGNC:4803)

182. Beta oxidation of fatty acid
   cis-dec-4-enoyl-CoA + coenzyme A(4-) + FAD + H2O + NAD(1-) + NADPH(4-) => acetyl-CoA(4-) + FADH2(2-) + NADH(2-) + NADP(3-) + octanoyl-CoA(4-)  (mitochondrion)
   Genes: (HGNC:14601 and HGNC:2753 and HGNC:4801 and HGNC:4803 and HGNC:88) or (HGNC:14601 and HGNC:2753 and HGNC:4801 and HGNC:4803 and HGNC:89) or (HGNC:14601 and HGNC:2753 and HGNC:4801 and HGNC:4803 and HGNC:92) or (HGNC:2703 and HGNC:2753 and HGNC:4801 and HGNC:4803 and HGNC:88) or (HGNC:2703 and HGNC:2753 and HGNC:4801 and HGNC:4803 and HGNC:89) or (HGNC:2703 and HGNC:2753 and HGNC:4801 and HGNC:4803 and HGNC:92)

183. Beta oxidation of fatty acid
   coenzyme A(4-) + H2O + NAD(1-) + (5Z,8Z,11Z,14Z,17Z)-icosapentaenoyl-CoA(4-) => acetyl-CoA(4-) + H+ + NADH(2-) + (6Z,9Z,12Z,15Z)-octadecatetraenoyl-CoA(4-)  (mitochondrion)
   Genes: HGNC:89 or HGNC:90

184. fatty acid beta oxidation(C18:4-->C16:4)m
   coenzyme A(4-) + FAD + H2O + NAD(1-) + (6Z,9Z,12Z,15Z)-octadecatetraenoyl-CoA(4-) => 4,7,10,13-hexadecatetraenoylcoa + acetyl-CoA(4-) + FADH2(2-) + H+ + NADH(2-)  (mitochondrion)
   Genes: HGNC:4801 and HGNC:4803 and HGNC:92

185. fatty acid beta oxidation(C16:4-->C16:5)m
   4,7,10,13-hexadecatetraenoylcoa + FAD => FADH2(2-) + 2,4,7,10,13-hexadecapentenoylcoa  (mitochondrion)
   Genes: HGNC:92

186. fatty acid beta oxidation (C16:5-->C16:4)m
   H+ + 2,4,7,10,13-hexadecapentenoylcoa + NADPH(4-) => 3,7,10,13-hexadecatetraenoylcoa + NADP(3-)  (mitochondrion)
   Genes: HGNC:2753

187. isomerization(C16:4)m
   3,7,10,13-hexadecatetraenoylcoa => 2,7,10,13-hexadecatetraenoylcoa  (mitochondrion)
   Genes: HGNC:2703

188. fatty acid beta oxidation(C16:4-->C14:3)m
   2,7,10,13-hexadecatetraenoylcoa + coenzyme A(4-) + H2O + NAD(1-) => 5,8,11-tetradecatrienoylcoa + acetyl-CoA(4-) + H+ + NADH(2-)  (mitochondrion)
   Genes: HGNC:4801 and HGNC:4803

189. fatty acid beta oxidation(C14:3-->C12:3)m
   5,8,11-tetradecatrienoylcoa + coenzyme A(4-) + FAD + H2O + NAD(1-) => 3,6,9-dodecatrienoylcoa + acetyl-CoA(4-) + FADH2(2-) + H+ + NADH(2-)  (mitochondrion)
   Genes: HGNC:4801 and HGNC:4803 and HGNC:92

190. isomerization(C12:3)m
   3,6,9-dodecatrienoylcoa => 2,6,9-dodecatrienoylcoa  (mitochondrion)
   Genes: HGNC:2703

191. fatty acid beta oxidation(C12:3-->C10:2)m
   2,6,9-dodecatrienoylcoa + coenzyme A(4-) + H2O + NAD(1-) => acetyl-CoA(4-) + 4,7-decadienoylcoa + H+ + NADH(2-)  (mitochondrion)
   Genes: HGNC:3151 and HGNC:4799 and HGNC:83

192. fatty acid beta oxidation(C10:2-->C10:3)m
   4,7-decadienoylcoa + FAD => 2,4,7-decatrienoylcoa + FADH2(2-)  (mitochondrion)
   Genes: HGNC:89

193. fatty acid beta oxidation(C10:3-->C10:2)m
   2,4,7-decatrienoylcoa + H+ + NADPH(4-) => 3,7-decadienoylcoa + NADP(3-)  (mitochondrion)
   Genes: HGNC:2753

194. isomerization(C10:2)m
   3,7-decadienoylcoa => 2,7-decadienoylcoa  (mitochondrion)
   Genes: HGNC:2703

195. fatty acid beta oxidation(C10:2-->C8:1)m
   2,7-decadienoylcoa + coenzyme A(4-) + H2O + NAD(1-) => acetyl-CoA(4-) + H+ + NADH(2-) + 5-octenoylcoa  (mitochondrion)
   Genes: HGNC:3151 and HGNC:4799 and HGNC:83

196. fatty acid beta oxidation(C8:1-->C6:1)m
   coenzyme A(4-) + FAD + H2O + NAD(1-) + 5-octenoylcoa => acetyl-CoA(4-) + FADH2(2-) + H+ + 3-hexenoylcoa + NADH(2-)  (mitochondrion)
   Genes: HGNC:3151 and HGNC:4799 and HGNC:83 and HGNC:89

197. isomerization(C6:1)m
   4 H+ + 3-hexenoylcoa => trans-hex-2-enoyl-CoA  (mitochondrion)
   Genes: HGNC:2703

198. Beta oxidation of fatty acid
   coenzyme A(4-) + FAD + H2O + NAD(1-) + (6Z,9Z,12Z,15Z)-octadecatetraenoyl-CoA(4-) => acetyl-CoA(4-) + C16:4 fatty acyl-coa, derived from C18:4 + FADH2(2-) + H+ + NADH(2-)  (mitochondrion)
   Genes: (HGNC:21497 and HGNC:4801 and HGNC:4803) or (HGNC:4801 and HGNC:4803 and HGNC:88) or (HGNC:4801 and HGNC:4803 and HGNC:89) or (HGNC:4801 and HGNC:4803 and HGNC:92)

199. Beta oxidation of fatty acid
   C16:4 fatty acyl-coa, derived from C18:4 + coenzyme A(4-) + FAD + H2O + NAD(1-) + NADPH(4-) => acetyl-CoA(4-) + C14:3 fatty acyl-coa, derived from C18:3 + FADH2(2-) + NADH(2-) + NADP(3-)  (mitochondrion)
   Genes: (HGNC:14601 and HGNC:21497 and HGNC:2753 and HGNC:4801 and HGNC:4803) or (HGNC:14601 and HGNC:2753 and HGNC:4801 and HGNC:4803 and HGNC:88) or (HGNC:14601 and HGNC:2753 and HGNC:4801 and HGNC:4803 and HGNC:89) or (HGNC:14601 and HGNC:2753 and HGNC:4801 and HGNC:4803 and HGNC:92) or (HGNC:21497 and HGNC:2703 and HGNC:2753 and HGNC:4801 and HGNC:4803) or (HGNC:2703 and HGNC:2753 and HGNC:4801 and HGNC:4803 and HGNC:88) or (HGNC:2703 and HGNC:2753 and HGNC:4801 and HGNC:4803 and HGNC:89) or (HGNC:2703 and HGNC:2753 and HGNC:4801 and HGNC:4803 and HGNC:92)

200. Beta oxidation of fatty acid
   C14:3 fatty acyl-coa, derived from C18:3 + coenzyme A(4-) + FAD + H2O + NAD(1-) => acetyl-CoA(4-) + C12:3 fatty acyl-coa, derived from C18:3 + FADH2(2-) + H+ + NADH(2-)  (mitochondrion)
   Genes: (HGNC:21497 and HGNC:4801 and HGNC:4803) or (HGNC:4801 and HGNC:4803 and HGNC:88) or (HGNC:4801 and HGNC:4803 and HGNC:89) or (HGNC:4801 and HGNC:4803 and HGNC:92)

201. Beta oxidation of fatty acid
   C12:3 fatty acyl-coa, derived from C18:3 + coenzyme A(4-) + H2O + NAD(1-) => acetyl-CoA(4-) + C10:2 fatty acyl-coa, derived from C18:3 + H+ + NADH(2-)  (mitochondrion)
   Genes: (HGNC:14601 and HGNC:4801 and HGNC:4803) or (HGNC:2703 and HGNC:4801 and HGNC:4803)

202. Beta oxidation of fatty acid
   C10:2 fatty acyl-coa, derived from C18:3 + coenzyme A(4-) + FAD + H2O + NAD(1-) + NADPH(4-) => acetyl-CoA(4-) + cis-3-octenoyl-CoA(4-) + FADH2(2-) + NADH(2-) + NADP(3-)  (mitochondrion)
   Genes: (HGNC:14601 and HGNC:2753 and HGNC:4801 and HGNC:4803 and HGNC:88) or (HGNC:14601 and HGNC:2753 and HGNC:4801 and HGNC:4803 and HGNC:89) or (HGNC:14601 and HGNC:2753 and HGNC:4801 and HGNC:4803 and HGNC:92) or (HGNC:2703 and HGNC:2753 and HGNC:4801 and HGNC:4803 and HGNC:88) or (HGNC:2703 and HGNC:2753 and HGNC:4801 and HGNC:4803 and HGNC:89) or (HGNC:2703 and HGNC:2753 and HGNC:4801 and HGNC:4803 and HGNC:92)

203. Beta oxidation of fatty acid
   cis-3-octenoyl-CoA(4-) + coenzyme A(4-) + FAD + H2O + NAD(1-) => acetyl-CoA(4-) + (Z)-hex-3-enoyl-CoA(4-) + FADH2(2-) + H+ + NADH(2-)  (mitochondrion)
   Genes: (HGNC:4801 and HGNC:4803 and HGNC:88) or (HGNC:4801 and HGNC:4803 and HGNC:89)

204. Beta oxidation of fatty acid
   (Z)-hex-3-enoyl-CoA(4-) + coenzyme A(4-) + H2O + NAD(1-) => acetyl-CoA(4-) + butyryl-CoA(4-) + H+ + NADH(2-)  (mitochondrion)
   Genes: (HGNC:14601 and HGNC:4801 and HGNC:4803) or (HGNC:2703 and HGNC:4801 and HGNC:4803)

205. Beta oxidation of long chain fatty acid
   (7Z,10Z,13Z,16Z)-docosatetraenoyl-CoA(4-) + coenzyme A(4-) + FAD + H2O + NAD(1-) => acetyl-CoA(4-) + arachidonoyl-CoA(4-) + FADH2(2-) + H+ + NADH(2-)  (mitochondrion)
   Genes: (HGNC:21497 and HGNC:4801 and HGNC:4803) or (HGNC:30211 and HGNC:4801 and HGNC:4803) or (HGNC:4801 and HGNC:4803 and HGNC:88) or (HGNC:4801 and HGNC:4803 and HGNC:92)

206. Beta oxidation of long chain fatty acid
   arachidonoyl-CoA(4-) + coenzyme A(4-) + FAD + H2O + NAD(1-) => acetyl-CoA(4-) + C18:4 fatty acyl-coa + FADH2(2-) + H+ + NADH(2-)  (mitochondrion)
   Genes: (HGNC:21497 and HGNC:4801 and HGNC:4803) or (HGNC:30211 and HGNC:4801 and HGNC:4803) or (HGNC:4801 and HGNC:4803 and HGNC:88) or (HGNC:4801 and HGNC:4803 and HGNC:92)

207. Beta oxidation of long chain fatty acid
   C18:4 fatty acyl-coa + coenzyme A(4-) + H2O + NAD(1-) => acetyl-CoA(4-) + C16:3 fatty acyl-coa, derived from C18:3 + H+ + NADH(2-)  (mitochondrion)
   Genes: (HGNC:14601 and HGNC:4801 and HGNC:4803) or (HGNC:2703 and HGNC:4801 and HGNC:4803)

208. Beta oxidation of fatty acid
   2 coenzyme A(4-) + docosa-4,7,10,13,16-pentaenoyl coenzyme A + 2 H2O + 2 NAD(1-) => 2 acetyl-CoA(4-) + 2 H+ + gamma-linolenoyl-CoA(4-) + 2 NADH(2-)  (mitochondrion)
   Genes: HGNC:89 or HGNC:90

209. Beta oxidation of long chain fatty acid
   coenzyme A(4-) + docosa-4,7,10,13,16-pentaenoyl coenzyme A + H2O + NAD(1-) + dioxygen => acetyl-CoA(4-) + hydrogen peroxide + H+ + NADH(2-) + (5Z,8Z,11Z,14Z,17Z)-icosapentaenoyl-CoA(4-)  (mitochondrion)
   Genes: HGNC:89 or HGNC:90

210. fatty acid beta oxidation(C20:5-->C18:5)m
   coenzyme A(4-) + FAD + H2O + NAD(1-) + (5Z,8Z,11Z,14Z,17Z)-icosapentaenoyl-CoA(4-) => 3,6,9,12,15-octadecapentenoylcoa + acetyl-CoA(4-) + FADH2(2-) + H+ + NADH(2-)  (mitochondrion)
   Genes: HGNC:4801 and HGNC:4803 and HGNC:92

211. isomerization(C18:5)m
   3,6,9,12,15-octadecapentenoylcoa => 2,6,9,12,15-octadecapentenoylcoa  (mitochondrion)
   Genes: HGNC:2703

212. fatty acid beta oxidation(C18:5-->C16:4)m
   2,6,9,12,15-octadecapentenoylcoa + coenzyme A(4-) + H2O + NAD(1-) => 4,7,10,13-hexadecatetraenoylcoa + acetyl-CoA(4-) + H+ + NADH(2-)  (mitochondrion)
   Genes: HGNC:4801 and HGNC:4803 and HGNC:92

213. Beta oxidation of fatty acid
   coenzyme A(4-) + FAD + H2O + NAD(1-) + (5Z,8Z,11Z,14Z,17Z)-icosapentaenoyl-CoA(4-) => acetyl-CoA(4-) + C18:5 fatty acyl-coa, derived from C20:5 + FADH2(2-) + H+ + NADH(2-)  (mitochondrion)
   Genes: (HGNC:21497 and HGNC:4801 and HGNC:4803) or (HGNC:30211 and HGNC:4801 and HGNC:4803) or (HGNC:4801 and HGNC:4803 and HGNC:88) or (HGNC:4801 and HGNC:4803 and HGNC:92)

214. Beta oxidation of fatty acid
   C18:5 fatty acyl-coa, derived from C20:5 + coenzyme A(4-) + H2O + NAD(1-) => acetyl-CoA(4-) + C16:4 fatty acyl-coa, derived from C18:4 + H+ + NADH(2-)  (mitochondrion)
   Genes: (HGNC:14601 and HGNC:4801 and HGNC:4803) or (HGNC:2703 and HGNC:4801 and HGNC:4803)

215. Beta oxidation of long chain fatty acid
   docosahexaenoyl-CoA(4-) + coenzyme A(4-) + FAD + H2O + NAD(1-) + NADPH(4-) => acetyl-CoA(4-) + FADH2(2-) + NADH(2-) + NADP(3-) + (5Z,8Z,11Z,14Z,17Z)-icosapentaenoyl-CoA(4-)  (mitochondrion)
   Genes: (HGNC:14601 and HGNC:21497 and HGNC:2753 and HGNC:4801 and HGNC:4803) or (HGNC:14601 and HGNC:2753 and HGNC:30211 and HGNC:4801 and HGNC:4803) or (HGNC:14601 and HGNC:2753 and HGNC:4801 and HGNC:4803 and HGNC:88) or (HGNC:14601 and HGNC:2753 and HGNC:4801 and HGNC:4803 and HGNC:92) or (HGNC:21497 and HGNC:2703 and HGNC:2753 and HGNC:4801 and HGNC:4803) or (HGNC:2703 and HGNC:2753 and HGNC:30211 and HGNC:4801 and HGNC:4803) or (HGNC:2703 and HGNC:2753 and HGNC:4801 and HGNC:4803 and HGNC:88) or (HGNC:2703 and HGNC:2753 and HGNC:4801 and HGNC:4803 and HGNC:92)

216. Octanoyl-CoA:L-carnitine O-octanoyltransferase EC:2.3.1.137
   O-octanoyl-L-carnitine + coenzyme A(4-) => (R)-carnitine + octanoyl-CoA(4-)  (mitochondrion)

217. fatty acid beta oxidation(C11-->C9)m
   coenzyme A(4-) + FAD + H2O + 3 H+ + NAD(1-) + undecanoylcoa => acetyl-CoA(4-) + FADH2(2-) + NADH(2-) + nonanoyl-CoA  (mitochondrion)
   Genes: HGNC:3151 and HGNC:4799 and HGNC:83 and HGNC:89

218. fatty acid beta oxidation(C9-->C7)m
   coenzyme A(4-) + FAD + H2O + NAD(1-) + nonanoyl-CoA => acetyl-CoA(4-) + FADH2(2-) + H+ + heptanoyl-CoA + NADH(2-)  (mitochondrion)
   Genes: HGNC:3151 and HGNC:4799 and HGNC:83 and HGNC:89

219. fatty acid beta oxidation(C7-->C5)m
   coenzyme A(4-) + FAD + H2O + heptanoyl-CoA + NAD(1-) => acetyl-CoA(4-) + FADH2(2-) + H+ + NADH(2-) + pentanoyl-CoA  (mitochondrion)
   Genes: HGNC:3151 and HGNC:4799 and HGNC:83 and HGNC:89

220. fatty acid beta oxidation(C5-->C3)m
   coenzyme A(4-) + FAD + H2O + NAD(1-) + pentanoyl-CoA => acetyl-CoA(4-) + FADH2(2-) + 5 H+ + NADH(2-) + propionyl-CoA(4-)  (mitochondrion)
   Genes: HGNC:3151 and HGNC:4799 and HGNC:83 and HGNC:90

221. fatty acid beta oxidation(C13-->C11)m
   coenzyme A(4-) + FAD + H2O + NAD(1-) + tridecanoylcoa => acetyl-CoA(4-) + FADH2(2-) + H+ + NADH(2-) + undecanoylcoa  (mitochondrion)
   Genes: HGNC:4801 and HGNC:4803 and HGNC:92

222. fatty acid beta oxidation(C15-->C13)m
   coenzyme A(4-) + FAD + H2O + NAD(1-) + pentadecanoyl Coenzyme A => acetyl-CoA(4-) + FADH2(2-) + H+ + NADH(2-) + tridecanoylcoa  (mitochondrion)
   Genes: HGNC:4801 and HGNC:4803 and HGNC:92

223. fatty acid beta oxidation(C16:2-->C14:2)m
   coenzyme A(4-) + FAD + H2O + 7,10-hexadecadienoylcoa + NAD(1-) => acetyl-CoA(4-) + FADH2(2-) + H+ + NADH(2-) + (3E,5Z)-tetradecadienoyl-CoA(4-)  (mitochondrion)
   Genes: HGNC:4801 and HGNC:4803 and HGNC:92

224. fatty acid beta oxidation(C16:3-->C14:3)m
   coenzyme A(4-) + FAD + H2O + 7,10,13-hexadecatrienoylcoa + NAD(1-) => 5,8,11-tetradecatrienoylcoa + acetyl-CoA(4-) + FADH2(2-) + H+ + NADH(2-)  (mitochondrion)
   Genes: HGNC:4801 and HGNC:4803 and HGNC:92

225. fatty acid beta oxidation(C18:2-->C16:2)m
   coenzyme A(4-) + FAD + H2O + linoleoyl-CoA + NAD(1-) => acetyl-CoA(4-) + FADH2(2-) + H+ + 7,10-hexadecadienoylcoa + NADH(2-)  (mitochondrion)
   Genes: HGNC:4801 and HGNC:4803 and HGNC:92

226. fatty acid beta oxidation(C18:3-->C16:3)m
   coenzyme A(4-) + FAD + H2O + alpha-linolenoyl-CoA + NAD(1-) => acetyl-CoA(4-) + FADH2(2-) + H+ + 7,10,13-hexadecatrienoylcoa + NADH(2-)  (mitochondrion)
   Genes: HGNC:4801 and HGNC:4803 and HGNC:92

227. fatty acid beta oxidation (C18:4-->C16:3)m
   2,6,9,12-octadecatetraenoylcoa + coenzyme A(4-) + H2O + NAD(1-) => 4,7,10-hexadecatrienoylcoa + acetyl-CoA(4-) + H+ + NADH(2-)  (mitochondrion)
   Genes: HGNC:4801 and HGNC:4803

228. fatty acid beta oxidation(C20:4-->C18:4)m
   coenzyme A(4-) + 5,8,11,14-eicosatetraenoylcoa + FAD + H2O + NAD(1-) => 3,6,9,12-octadecatetraenoylcoa + acetyl-CoA(4-) + FADH2(2-) + H+ + NADH(2-)  (mitochondrion)
   Genes: HGNC:4801 and HGNC:4803 and HGNC:92

229. isomerization of (C18:4)m
   3,6,9,12-octadecatetraenoylcoa => 2,6,9,12-octadecatetraenoylcoa  (mitochondrion)
   Genes: HGNC:2703

230. fatty acid beta oxidation(C22:5-->C20:4)m
   2,7,10,13,16-docosapentenoylcoa + coenzyme A(4-) + H2O + NAD(1-) => acetyl-CoA(4-) + 5,8,11,14-eicosatetraenoylcoa + H+ + NADH(2-)  (mitochondrion)
   Genes: HGNC:4801 and HGNC:4803

231. fatty acid beta oxidation(C18:1-->C18:1OH)m
   FAD + H2O + oleoyl-CoA(4-) => 3-hydroxyoctadecenoylcoa + FADH2(2-)  (mitochondrion)
   Genes: HGNC:4801 and HGNC:92

232. transport of 3-hydroxyoctadecenoylcoa from mitochondria into the cytosol
   3-hydroxyoctadecenoylcoa [mitochondrion] <=> 3-hydroxyoctadecenoylcoa [cytoplasm]
   Genes: HGNC:2690

233. Beta oxidation fatty acid
   coenzyme A(4-) + FAD + H2O + NAD(1-) + oleoyl-CoA(4-) => acetyl-CoA(4-) + C16:1 fatty acyl-coa, derived from C18:1 + FADH2(2-) + H+ + NADH(2-)  (mitochondrion)
   Genes: (HGNC:21497 and HGNC:4801 and HGNC:4803) or (HGNC:4801 and HGNC:4803 and HGNC:88) or (HGNC:4801 and HGNC:4803 and HGNC:89) or (HGNC:4801 and HGNC:4803 and HGNC:92)

234. Beta oxidation fatty acid
   C16:1 fatty acyl-coa, derived from C18:1 + coenzyme A(4-) + FAD + H2O + NAD(1-) => acetyl-CoA(4-) + (5Z)-tetradecenoyl-CoA(4-) + FADH2(2-) + H+ + NADH(2-)  (mitochondrion)
   Genes: (HGNC:21497 and HGNC:4801 and HGNC:4803) or (HGNC:4801 and HGNC:4803 and HGNC:88) or (HGNC:4801 and HGNC:4803 and HGNC:89) or (HGNC:4801 and HGNC:4803 and HGNC:92)

235. Beta oxidation fatty acid
   (5Z)-tetradecenoyl-CoA(4-) + coenzyme A(4-) + FAD + H2O + NAD(1-) => acetyl-CoA(4-) + C12:1 fatty acyl-coa, derived from C18:1 + FADH2(2-) + H+ + NADH(2-)  (mitochondrion)
   Genes: (HGNC:21497 and HGNC:4801 and HGNC:4803) or (HGNC:4801 and HGNC:4803 and HGNC:88) or (HGNC:4801 and HGNC:4803 and HGNC:89) or (HGNC:4801 and HGNC:4803 and HGNC:92)

236. Beta oxidation fatty acid
   C12:1 fatty acyl-coa, derived from C18:1 + coenzyme A(4-) + H2O + NAD(1-) => acetyl-CoA(4-) + decanoyl-CoA(4-) + H+ + NADH(2-)  (mitochondrion)
   Genes: (HGNC:14601 and HGNC:4801 and HGNC:4803) or (HGNC:2703 and HGNC:4801 and HGNC:4803)

237. transport of 11-octadecenoyl carnitine into the mitochondrial matrix
   11Z-Octadecenylcarnitine [cytoplasm] <=> 11Z-Octadecenylcarnitine [mitochondrion]

238. transport of isovaleryl carnitine into the extra cellular space
   isovaleryl carnitine [cytoplasm] => isovaleryl carnitine [extracellular space]

239. (5-Glutamyl)-peptide:amino-acid 5-glutamyltransferase Arachidonic acid metabolism EC:2.3.2.2, EC 3.4.19.14
   H2O + leukotriene C4(2-) <=> L-glutamate(1-) + leukotriene D4  (cytoplasm)
   Genes: HGNC:4250 or HGNC:4251 or HGNC:4260 or HGNC:26891 or HGNC:4259 or HGNC:16437 or HGNC:18596 or HGNC:33426

240. (S)-3-Hydroxyhexadecanoyl-CoA:NAD+ oxidoreductase Fatty acid elongation in mitochondria / Fatty acid metabolism EC:1.1.1.35 EC:1.1.1.211
   (S)-3-hydroxypalmitoyl-CoA(4-) + NAD(1-) => 3-oxopalmitoyl-CoA(4-) + H+ + NADH(2-)  (peroxisome)
   Genes: HGNC:3247 or HGNC:5213

241. RE0512
   (3S)-3-hydroxylinoleoyl-CoA + NAD(1-) <=> 3-oxolinoleoyl-CoA + H+ + NADH(2-)  (peroxisome)
   Genes: HGNC:3247 or HGNC:5213

242. RE1531
   3-oxolinoleoyl-CoA + coenzyme A(4-) <=> cis,cis-palmito-7,10-dienoyl-CoA + acetyl-CoA(4-)  (peroxisome)
   Genes: HGNC:82

243. RE1517
   cis,cis-palmito-7,10-dienoyl-CoA + FAD <=> trans,cis,cis-2,7,10-hexadecatrienoyl-CoA + FADH2(2-)  (peroxisome)

244. RE1522
   trans,cis,cis-2,7,10-hexadecatrienoyl-CoA + H2O <=> (3S)-3-hydroxy-cis,cis-palmito-7,10-dienoyl-CoA  (peroxisome)
   Genes: HGNC:3247

245. RE1525
   (3S)-3-hydroxy-cis,cis-palmito-7,10-dienoyl-CoA + NAD(1-) <=> 3-oxo-cis,cis-7,10-hexadecadienoyl-CoA + H+ + NADH(2-)  (peroxisome)
   Genes: HGNC:3247 or HGNC:5213

246. RE1532
   3-oxo-cis,cis-7,10-hexadecadienoyl-CoA + coenzyme A(4-) <=> cis,cis-myristo-5,8-dienoyl-CoA + acetyl-CoA(4-)  (peroxisome)
   Genes: HGNC:82

247. RE1518
   cis,cis-myristo-5,8-dienoyl-CoA + FAD <=> trans-2-cis,cis-5,8-tetradecatrienoyl-CoA + FADH2(2-)  (peroxisome)

248. RE1521
   trans-2-cis,cis-5,8-tetradecatrienoyl-CoA + H2O <=> 3(S)-hydroxy-5Z,8Z-tetradecadienoyl-CoA  (peroxisome)
   Genes: HGNC:3247

249. RE1526
   3(S)-hydroxy-5Z,8Z-tetradecadienoyl-CoA + NAD(1-) <=> 3-oxo-cis,cis-5,8-tetradecadienoyl-CoA + H+ + NADH(2-)  (peroxisome)
   Genes: HGNC:3247 or HGNC:5213

250. RE1533
   3-oxo-cis,cis-5,8-tetradecadienoyl-CoA + coenzyme A(4-) + 4 H+ <=> (3Z,6Z)-dodecadienoyl-CoA + acetyl-CoA(4-)  (peroxisome)
   Genes: HGNC:82

251. RE1573
   (3Z,6Z)-dodecadienoyl-CoA <=> (2-trans,6-cis)-dodeca-2,6-dienoyl-CoA  (peroxisome)
   Genes: HGNC:14601 or HGNC:5213

252. RE1520
   H2O + (2-trans,6-cis)-dodeca-2,6-dienoyl-CoA <=> (3S)-3-hydroxydodec-cis-6-enoyl-CoA + 4 H+  (peroxisome)
   Genes: HGNC:3247

253. RE1527
   (3S)-3-hydroxydodec-cis-6-enoyl-CoA + NAD(1-) <=> 3-oxolaur-6-cis-enoyl-CoA + H+ + NADH(2-)  (peroxisome)
   Genes: HGNC:3247 or HGNC:5213

254. RE1534
   3-oxolaur-6-cis-enoyl-CoA + coenzyme A(4-) + 4 H+ <=> acetyl-CoA(4-) + cis-dec-4-enoyl-CoA  (peroxisome)
   Genes: HGNC:82

255. RE2988
   3-oxo-dihomo-gama-linolenoyl-CoA + coenzyme A(4-) <=> acetyl-CoA(4-) + gamma-linolenoyl-CoA(4-)  (peroxisome)
   Genes: HGNC:82

256. RE2989
   3-oxo-6Z,9Z,12Z-octadecatrienoyl-CoA + coenzyme A(4-) <=> 4Z,7Z,10Z-hexadecatrienoyl-CoA + acetyl-CoA(4-)  (peroxisome)
   Genes: HGNC:82

257. RE2994
   4Z,7Z,10Z-hexadecatrienoyl-CoA + dioxygen => 2E,4Z,7Z,10Z-hexadecatetraenoyl-CoA + hydrogen peroxide  (peroxisome)
   Genes: HGNC:119 or HGNC:120 or HGNC:121

258. RE2993
   2E,4Z,7Z,10Z-hexadecatetraenoyl-CoA + H+ + NADPH(4-) <=> 3Z,7Z,10Z-hexadecatrienoyl-CoA + NADP(3-)  (peroxisome)
   Genes: HGNC:2754

259. RE2992
   3Z,7Z,10Z-hexadecatrienoyl-CoA <=> trans,cis,cis-2,7,10-hexadecatrienoyl-CoA  (peroxisome)
   Genes: HGNC:14601 or HGNC:3247

260. RE2996
   2-trans-cis,cis,cis,cis-4,8,11,14-eicosapentaenoyl-CoA + H+ + NADPH(4-) <=> trans-3-cis-8,11,14-eicosatetraenoyl-CoA + NADP(3-)  (peroxisome)
   Genes: HGNC:2754

261. RE3002
   trans-2-cis,cis,cis-8,11,14-eicosatetraenoyl-CoA <=> trans-3-cis-8,11,14-eicosatetraenoyl-CoA  (peroxisome)
   Genes: HGNC:14601 or HGNC:3247

262. fatty acid alpha oxidation(2-Hydroxyphytanoyl-CoA)(nadp)x
   H2O + NADP(3-) + 2-hydroxyphytanoyl-CoA(4-) => formyl-CoA(4-) + 2 H+ + NADPH(4-) + pristanic acid  (peroxisome)
   Genes: HGNC:17856 and HGNC:403

263. fatty acid beta oxidation(C10:2-->C10:1)x
   (2-trans,4-cis)-deca-2,4-dienoyl-CoA + NADPH(4-) => trans-dec-3-enoyl-CoA(4-) + 3 H+ + NADP(3-)  (peroxisome)
   Genes: HGNC:2754

264. isomerization(C10:1)x
   trans-dec-3-enoyl-CoA(4-) => trans-dec-2-enoyl-CoA(4-)  (peroxisome)
   Genes: HGNC:14601 or HGNC:3247

265. fatty acid beta oxidation(C10:1-->C8:0)x
   coenzyme A(4-) + trans-dec-2-enoyl-CoA(4-) + H2O + NAD(1-) => acetyl-CoA(4-) + H+ + NADH(2-) + octanoyl-CoA(4-)  (peroxisome)
   Genes: HGNC:3247 and HGNC:5213 and HGNC:82

266. RE3158
   3-oxo-all-cis-6,9,12,15,18-tetracosapentaenoyl-CoA + coenzyme A(4-) <=> Adrenoyl-CoA + acetyl-CoA(4-)  (peroxisome)
   Genes: HGNC:82

267. RE2987
   3(S)-hydroxy-dihomo-gama-linolenoyl-CoA + NAD(1-) <=> 3-oxo-dihomo-gama-linolenoyl-CoA + H+ + NADH(2-)  (peroxisome)
   Genes: HGNC:3247 or HGNC:5213

268. RE2991
   3(S)-hydroxy-6Z,9Z,12Z-octadecatrienoyl-CoA + NAD(1-) <=> 3-oxo-6Z,9Z,12Z-octadecatrienoyl-CoA + H+ + NADH(2-)  (peroxisome)
   Genes: HGNC:3247 or HGNC:5213

269. RE3076
   H2O + NAD(1-) + Pristanal c <=> 2 H+ + NADH(2-) + pristanic acid  (peroxisome)

270. RE3082
   3(R)-hydroxy-pristanoyl-CoA + NAD(1-) <=> 3-oxopristanoyl-CoA(4-) + H+ + NADH(2-)  (peroxisome)
   Genes: HGNC:3247 or HGNC:5213

271. RE3156
   3(S)-hydroxy-tetracosa-6,9,12,15,18-all-cis-pentaenoyl-CoA + NAD(1-) <=> 3-oxo-all-cis-6,9,12,15,18-tetracosapentaenoyl-CoA + H+ + NADH(2-)  (peroxisome)
   Genes: HGNC:3247 or HGNC:5213

272. fatty acid activation(C15)x
   ATP(4-) + coenzyme A(4-) + pristanic acid => AMP(2-) + diphosphate(3-) + pristanoyl-CoA  (peroxisome)
   Genes: HGNC:10996

273. RE3074
   (2R,6S,10S)-pristanate + ATP(4-) + coenzyme A(4-) <=> (2S)-pristanoyl-CoA + AMP(2-) + diphosphate(3-)  (peroxisome)
   Genes: HGNC:10996 or HGNC:16496 or HGNC:16526 or HGNC:3569 or HGNC:3570 or HGNC:3571

274. fatty acid beta oxidation(C15br-->C13br)x
   coenzyme A(4-) + H2O + NAD(1-) + dioxygen + pristanoyl-CoA => hydrogen peroxide + H+ + NADH(2-) + propionyl-CoA(4-) + 4,8,12-trimethyltridecanoyl-CoA(4-)  (peroxisome)
   Genes: HGNC:121 and HGNC:3247 and HGNC:5213 and HGNC:82

275. fatty acid beta oxidation(C13br-->C11br)x
   coenzyme A(4-) + H2O + NAD(1-) + dioxygen + 4,8,12-trimethyltridecanoyl-CoA(4-) => acetyl-CoA(4-) + hydrogen peroxide + H+ + NADH(2-) + 2,6,10-trimethyl undecanoylcoa  (peroxisome)
   Genes: HGNC:121 and HGNC:3247 and HGNC:5213 and HGNC:82

276. fatty acid beta oxidation(C11br-->C9br)x
   coenzyme A(4-) + H2O + NAD(1-) + dioxygen + 2,6,10-trimethyl undecanoylcoa => 4,8 dimethylnonanoyl-CoA + hydrogen peroxide + H+ + NADH(2-) + propionyl-CoA(4-)  (peroxisome)
   Genes: HGNC:121 and HGNC:3247 and HGNC:5213 and HGNC:82

277. Peroxisomal lumped long chain fatty acid oxidation
   coenzyme A(4-) + H2O + NAD(1-) + dioxygen + pristanoyl-CoA => C13 (trimethyl) fatty acyl-coa + hydrogen peroxide + H+ + NADH(2-) + propionyl-CoA(4-)  (peroxisome)
   Genes: (HGNC:10606 and HGNC:121 and HGNC:2754 and (HGNC:3247 or HGNC:5213)) or (HGNC:121 and HGNC:2754 and (HGNC:3247 or HGNC:5213) and HGNC:82)

278. Peroxisomal lumped long chain fatty acid oxidation
   C13 (trimethyl) fatty acyl-coa + coenzyme A(4-) + H2O + NAD(1-) + dioxygen => acetyl-CoA(4-) + C11 (trimethyl) fatty acyl-coa + hydrogen peroxide + H+ + NADH(2-)  (peroxisome)
   Genes: (HGNC:10606 and HGNC:121 and HGNC:2754 and (HGNC:3247 or HGNC:5213)) or (HGNC:121 and HGNC:2754 and (HGNC:3247 or HGNC:5213) and HGNC:82)

279. Peroxisomal lumped long chain fatty acid oxidation
   C11 (trimethyl) fatty acyl-coa + coenzyme A(4-) + H2O + NAD(1-) + dioxygen => 4,8 dimethylnonanoyl-CoA + hydrogen peroxide + H+ + NADH(2-) + propionyl-CoA(4-)  (peroxisome)
   Genes: (HGNC:10606 and HGNC:121 and HGNC:2754 and (HGNC:3247 or HGNC:5213)) or (HGNC:121 and HGNC:2754 and (HGNC:3247 or HGNC:5213) and HGNC:82)

280. Octanoyl-CoA:L-carnitine O-octanoyltransferase EC:2.3.1.137
   (R)-carnitine + octanoyl-CoA(4-) => O-octanoyl-L-carnitine + coenzyme A(4-)  (peroxisome)
   Genes: HGNC:2366

281. Palmitoyl-CoA:L-carnitine O-palmitoyltransferase Fatty acid metabolism EC:2.3.1.21
   O-malonylcarnitine + coenzyme A(4-) => (R)-carnitine + H+ + malonyl-CoA(5-)  (peroxisome)
   Genes: HGNC:2342 or HGNC:2366

282. Palmitoyl-CoA:L-carnitine O-palmitoyltransferase Fatty acid metabolism EC:2.3.1.21
   (R)-carnitine + linoleoyl-CoA => coenzyme A(4-) + O-linoelaidylcarnitine  (peroxisome)

283. production of adipoyl carnitine
   adipoyl-CoA + (R)-carnitine <=> adipoyl carnitine + coenzyme A(4-)  (peroxisome)
   Genes: HGNC:2366

284. fatty acid beta oxidation(C10:2-->C8:1)x
   2,7-decadienoylcoa + coenzyme A(4-) + H2O + NAD(1-) => acetyl-CoA(4-) + H+ + NADH(2-) + 5-octenoylcoa  (peroxisome)
   Genes: HGNC:3247 and HGNC:5213 and HGNC:82

285. fatty acid beta oxidation(C8:1-->C6:1)x
   coenzyme A(4-) + H2O + NAD(1-) + dioxygen + 5-octenoylcoa => acetyl-CoA(4-) + hydrogen peroxide + H+ + 3-hexenoylcoa + NADH(2-)  (peroxisome)
   Genes: HGNC:119 and HGNC:3247 and HGNC:5213 and HGNC:82

286. isomerization(C6:1)x
   4 H+ + 3-hexenoylcoa => trans-hex-2-enoyl-CoA  (peroxisome)
   Genes: HGNC:14601 or HGNC:3247

287. fatty acid beta oxidation(C6:1-->C4:0)x
   coenzyme A(4-) + H2O + trans-hex-2-enoyl-CoA + NAD(1-) => acetyl-CoA(4-) + butyryl-CoA(4-) + 5 H+ + NADH(2-)  (peroxisome)
   Genes: HGNC:3247 and HGNC:5213 and HGNC:82

288. fatty acid beta oxidation(C10DC-->C8DC)
   coenzyme A(4-) + H2O + NAD(1-) + dioxygen + sebacoylcoa => acetyl-CoA(4-) + hydrogen peroxide + H+ + NADH(2-) + suberylcoa  (peroxisome)
   Genes: HGNC:119 and HGNC:3247 and HGNC:5213 and HGNC:82

289. fatty acid beta oxidation(C8DC-->C6DC)x
   coenzyme A(4-) + H2O + NAD(1-) + dioxygen + suberylcoa => acetyl-CoA(4-) + adipoyl-CoA + hydrogen peroxide + H+ + NADH(2-)  (peroxisome)
   Genes: HGNC:119 and HGNC:3247 and HGNC:5213 and HGNC:82

290. fatty acid beta oxidation(C6DC-->C4DC)x
   adipoyl-CoA + coenzyme A(4-) + H2O + NAD(1-) + dioxygen => acetyl-CoA(4-) + hydrogen peroxide + H+ + NADH(2-) + succinyl-CoA(5-)  (peroxisome)
   Genes: HGNC:119 and HGNC:3247 and HGNC:5213 and HGNC:82

291. production of succinyl carnitine
   (R)-carnitine + succinyl-CoA(5-) <=> succinyl carnitine + coenzyme A(4-)  (peroxisome)
   Genes: HGNC:2366

292. fatty acid beta xoidation(C12:1-->C10)x
   coenzyme A(4-) + trans-dodec-2-enoyl-CoA(4-) + H2O + NAD(1-) => acetyl-CoA(4-) + decanoyl-CoA(4-) + H+ + NADH(2-)  (peroxisome)
   Genes: HGNC:3247 and HGNC:5213 and HGNC:82

293. Beta oxidation of long chain fatty acid
   coenzyme A(4-) + decanoyl-CoA(4-) + H2O + NAD(1-) + dioxygen => acetyl-CoA(4-) + hydrogen peroxide + H+ + NADH(2-) + octanoyl-CoA(4-)  (peroxisome)
   Genes: (HGNC:10606 and HGNC:119 and (HGNC:3247 or HGNC:5213)) or (HGNC:119 and (HGNC:3247 or HGNC:5213) and HGNC:82)

294. fatty acid beta oxidation(C8-->C6)x
   coenzyme A(4-) + H2O + NAD(1-) + dioxygen + octanoyl-CoA(4-) => acetyl-CoA(4-) + hydrogen peroxide + H+ + hexanoyl-CoA(4-) + NADH(2-)  (peroxisome)
   Genes: HGNC:119 and HGNC:3247 and HGNC:5213 and HGNC:82

295. fatty acid beta oxidation(C6-->C4)x
   coenzyme A(4-) + H2O + hexanoyl-CoA(4-) + NAD(1-) + dioxygen => acetyl-CoA(4-) + butyryl-CoA(4-) + hydrogen peroxide + H+ + NADH(2-)  (peroxisome)
   Genes: HGNC:119 and HGNC:3247 and HGNC:5213 and HGNC:82

296. fatty acid beta oxidation(C12:3-->C10:2)x
   2,6,9-dodecatrienoylcoa + coenzyme A(4-) + H2O + NAD(1-) => acetyl-CoA(4-) + 4,7-decadienoylcoa + H+ + NADH(2-)  (peroxisome)
   Genes: HGNC:3247 and HGNC:5213 and HGNC:82

297. fatty acid beta oxidation(C10:2-->C10:3)x
   4,7-decadienoylcoa + dioxygen => 2,4,7-decatrienoylcoa + hydrogen peroxide  (peroxisome)
   Genes: HGNC:119

298. fatty acid beta oxidation(C10:3-->C10:2)x
   2,4,7-decatrienoylcoa + H+ + NADPH(4-) => 3,7-decadienoylcoa + NADP(3-)  (peroxisome)
   Genes: HGNC:2754

299. isomerization(C10:2)x
   3,7-decadienoylcoa => 2,7-decadienoylcoa  (peroxisome)
   Genes: HGNC:14601 or HGNC:3247

300. fatty acid beta oxidation(C12DC-->C10DC)x
   dodecanedioylcoa + coenzyme A(4-) + H2O + NAD(1-) + dioxygen => acetyl-CoA(4-) + hydrogen peroxide + H+ + NADH(2-) + sebacoylcoa  (peroxisome)
   Genes: HGNC:119 and HGNC:3247 and HGNC:5213 and HGNC:82

301. production of sebacoyl carnitine
   (R)-carnitine + sebacoylcoa <=> sebacoyl carnitine + coenzyme A(4-)  (peroxisome)
   Genes: HGNC:2366

302. production of dodecanedioyl carnitine
   dodecanedioylcoa + (R)-carnitine <=> dodecanedioyl carnitine + coenzyme A(4-)  (peroxisome)
   Genes: HGNC:2366

303. fatty acid beta xoidation(C14:1-->C12:1)x
   coenzyme A(4-) + H2O + NAD(1-) + dioxygen + 5-tetradecenoylcoa => acetyl-CoA(4-) + cis-dodec-3-enoyl-CoA(4-) + hydrogen peroxide + H+ + NADH(2-)  (peroxisome)
   Genes: HGNC:119 and HGNC:3247 and HGNC:5213 and HGNC:82

304. isomerization(C12:1)x
   cis-dodec-3-enoyl-CoA(4-) => trans-dodec-2-enoyl-CoA(4-)  (peroxisome)
   Genes: HGNC:14601 or HGNC:3247

305. fatty acid beta oxidation(C14:2-->C12:2)x
   coenzyme A(4-) + H2O + NAD(1-) + dioxygen + (3E,5Z)-tetradecadienoyl-CoA(4-) => acetyl-CoA(4-) + hydrogen peroxide + H+ + NADH(2-) + (3Z,6Z)-dodecadienoyl-CoA(4-)  (peroxisome)
   Genes: HGNC:119 and HGNC:3247 and HGNC:5213 and HGNC:82

306. isomerization(C12:2)x
   4 H+ + (3Z,6Z)-dodecadienoyl-CoA(4-) => 2,6-dodecadienoylcoa  (peroxisome)
   Genes: HGNC:14601 or HGNC:3247

Subsystem: Fatty acid oxidation